SRR9205796.asm1 (Gibbons-Lab/2021_microbiome_course_data): Methionine Metabolism
Organism: an organism or community that the file does not name
27 reactions and 19 genes.
The model file names no subsystems; reactions are grouped by the subsystem or pathway that their identifiers have in BiGG, VMH, KEGG or MetaCyc, so a group may be only a fragment of its pathway.

- 1,2-Dihydroxy-5-(methylthio)pent-1-en-3-one + O2 => 4-Methylthio-2-oxobutanoate + Formate + H+ in the cytosol. Acireductone dioxygenase (EC 1.13.11.54), no gene assigned.
- 4-Methylthio-2-oxobutanoate + L-Glutamate <=> 2-Oxoglutarate + H+ + L-Methionine in the cytosol. Methionine transaminase (EC 2.6.1.5, 2.6.1.57), encoded by k141_38_101 or k141_53_11.
- ATP + H2O + L-Methionine => S-Adenosyl-L-methionine + Phosphate + Diphosphate in the cytosol. Methionine adenosyltransferase (EC 2.5.1.6), encoded by k141_23_50.
- S-Adenosyl-L-methionine + Cytosine <=> 5-Methylcytosine + S-Adenosyl-L-homocysteine + H+ in the cytosol. Cytosine 5 methyltransferase (EC 2.1.1.37), no gene assigned.
- S-Adenosyl-L-homocysteine + H2O => Adenine + S-Ribosyl-L-homocysteine in the cytosol. S-adenosylhomocysteine nucleosidase (EC 3.2.2.9), encoded by k141_55_11.
- S-Adenosyl-L-homocysteine + H2O <=> Adenosine + L-Homocysteine in the cytosol. Adenosylhomocysteinase (EC 3.3.1.1), encoded by k141_122_38.
- L-Homocysteine + L-Serine => L-Cystathionine + H2O in the cytosol. Cystathionine beta synthase (EC 4.2.1.22), encoded by k141_59_7 or k141_89_11.
- L-Cystathionine + H2O => 2-Oxobutanoate + L-Cysteine + Ammonium in the cytosol. Cystathionine g lyase (EC 4.4.1.1), encoded by k141_36_22 or k141_58_29.
- O Acetyl L homoserine + L-Cysteine <=> Acetate + L-Cystathionine + H+ in the cytosol. Metb1 (rev) (EC 2.5.1.48), encoded by k141_36_22.
- Acetate + H+ + L-Homocysteine + Sulfite + Oxidized thioredoxin => O Acetyl L homoserine + Reduced thioredoxin + Thiosulfate in the cytosol. HCYSS2, encoded by k141_36_22.
- O Acetyl L homoserine + Methanethiol => Acetate + H+ + L-Methionine in the cytosol. O acetylhomoserine  thiol  lyase (EC 2.5.1.49), encoded by k141_36_22 or (k141_58_29 and k141_89_11).
- H2O + L-Methionine => 2-Oxobutanoate + Methanethiol + Ammonium in the cytosol. Methionine g lyase (EC 4.4.1.11), encoded by k141_36_22.
- Hydrogen peroxide + L-Methionine => H2O + L-Methionine Sulfoxide in the cytosol. Methionine oxidation (spontaneous), spontaneous (no gene).
- L-Methionine Sulfoxide + Reduced thioredoxin => H2O + L-Methionine + Oxidized thioredoxin in the cytosol. L-methionine-S-oxide reductase (EC 1.8.4.13, 1.8.4.14), encoded by k141_36_130 or k141_41_51 or (k141_36_130 and k141_41_51) or (k141_36_130 and k141_89_52) or (k141_41_51 and k141_57_45) or (k141_57_45 and k141_89_52).
- Hydrogen peroxide + L-Methionine => H2O + L-methionine-R-sulfoxide in the cytosol. Methionine oxidation 2 (spontaneous), spontaneous (no gene).
- L-methionine-R-sulfoxide + Reduced thioredoxin => H2O + L-Methionine + Oxidized thioredoxin in the cytosol. L-methionine-R-sulfoxide reductase (EC 1.8.4.14), encoded by k141_36_130 or k141_41_51 or (k141_36_130 and k141_41_51) or (k141_36_130 and k141_89_52) or (k141_41_51 and k141_57_45) or (k141_57_45 and k141_89_52).
- L-Homocysteine + 5 Methyltetrahydropteroyltri L glutamate C25H36N8O12 <=> Tetrahydropteroyltri L glutamate C24H34N8O12 + L-Methionine in the cytosol. MS_1, encoded by k141_99_70.
- O Acetyl L homoserine + Hydrogen sulfide => Acetate + H+ + L-Homocysteine in the cytosol. O acetylhomoserine  thiol  lyase (EC 2.5.1.49), encoded by k141_36_22 or k141_58_29.
- S-Adenosyl-L-methionine + L-Homocysteine => S-Adenosyl-L-homocysteine + H+ + L-Methionine in the cytosol. Homocysteine S-methyltransferase (EC 2.1.1.10), encoded by k141_55_17 or k141_57_85.
- 5-Methyltetrahydrofolate + L-Homocysteine => H+ + L-Methionine + 5,6,7,8-Tetrahydrofolate in the cytosol. Methionine synthase (EC 2.1.1.13), encoded by k141_57_85.
- Hydrogen sulfide + O-Succinyl-L-homoserine <=> L-Homocysteine + Succinate + H+ in the cytosol. O succinylhomoserine lyase  H2S (EC 2.5.1.-, 2.5.1.48), encoded by k141_36_22 or k141_58_29.
- Hydrogen sulfide + O-Succinyl-L-homoserine <=> H+ + L-Homocysteine + Succinate in the cytosol. O-succinylhomoserine lyase (H2S) (EC 2.5.1.-, 2.5.1.48), encoded by k141_36_22.
- L-Cystathionine + H2O => L-Homocysteine + Ammonium + Pyruvate in the cytosol. Cystathionine b-lyase (EC 4.4.1.8), encoded by k141_11_112 or k141_36_22 or k141_72_6.
- L-Cysteine + O-Succinyl-L-homoserine => L-Cystathionine + H+ + Succinate in the cytosol. O-succinylhomoserine lyase (L-cysteine) (EC 2.5.1.48), encoded by k141_36_22 or k141_58_29.
- Acetyl-CoA + L-Homoserine => O Acetyl L homoserine + CoA in the cytosol. Homoserine O trans acetylase (EC 2.3.1.31), encoded by k141_36_22 or k141_53_13.
- L-Homoserine + Succinyl-CoA => CoA + O-Succinyl-L-homoserine in the cytosol. Homoserine O-succinyltransferase (EC 2.3.1.46), encoded by k141_53_13.
- H2O + O-Succinyl-L-homoserine => 2-Oxobutanoate + H+ + Ammonium + Succinate in the cytosol. O succinylhomoserine lyase  elimination   reversible (EC 2.5.1.48, 4.2.99.9), encoded by k141_36_22 or k141_58_29.

Genes: k141_55_11, k141_122_38, k141_36_22, k141_58_29, k141_89_11, k141_38_101, k141_53_11, k141_11_112, k141_72_6, k141_59_7, k141_55_17, k141_57_85, k141_53_13, k141_23_50, k141_36_130, k141_41_51, k141_89_52, k141_57_45, k141_99_70